One subsystem of Burkholderia_xenovorans_LB400_SEED_model (yw595/SEED), a genome-scale metabolic model of Paraburkholderia xenovorans LB400: 3 reactions and 3 genes.

1. Acetyl-CoA:maltose O-acetyltransferase, EC 2.3.1.79
   Acetyl-CoA + Maltose → CoA + Acetyl-maltose  (cytosol)
   Genes: peg.1010

2. Maltose:orthophosphate 1-beta-D-glucosyltransferase, EC 2.4.1.8
   Phosphate + H+ + Maltose ⇌ D-Glucose + beta-D-Glucose 1-phosphate  (cytosol)
   Genes: peg.4695

3. beta-D-Glucose 1-phosphate 1,6-phosphomutase, EC 5.4.2.6
   beta-D-Glucose 1-phosphate ⇌ beta-D-Glucose 6-phosphate  (cytosol)
   Genes: peg.3830

Genes: peg.1010, peg.3830, peg.4695

Subsystem: Maltose and Maltodextrin Utilization